One subsystem of Path2Models BMID000000141730, a genome-scale metabolic model of Glaciecola nitratireducens (strain JCM 12485 / KCTC 12276 / FR1064): 10 reactions and 16 genes.
The model assigns no subsystems; reactions are grouped by the KEGG pathway of their KEGG reaction, so a group may be only a fragment of its pathway. Arrows are two-way because the pipeline did not curate directions.

- (6R)-5,10-methylenetetrahydrofolate + H2O + glycine <-> L-serine + (6S)-5,6,7,8-tetrahydrofolate in the intracellular. 5,10-Methylenetetrahydrofolate:glycine hydroxymethyltransferase (EC 2.1.2.1), encoded by GNIT_1102 or GNIT_2648 or MetaCyc_GJU2_1648_MONOMER or MetaCyc_GJU2_1102_MONOMER. KEGG R00945.
- H2O + gamma-Glutamyl-beta-cyanoalanine <-> H(+) + 3-cyano-L-alaninate + L-glutamate in the intracellular. (5-Glutamyl)-peptide:amino-acid 5-glutamyltransferase (EC 2.3.2.2), encoded by GNIT_0422 or GNIT_1908 or GNIT_2942. KEGG R03970.
- H2O + gamma-glutamyl-beta-aminopropiononitrile <-> β-aminopropionitrile + L-glutamate in the intracellular. gamma-Glutamyl-beta-aminopropiononitrile amidohydrolase (EC 2.3.2.2), encoded by GNIT_0422 or GNIT_1908 or GNIT_2942. KEGG R03971.
- H2O + linamarin <-> beta-D-glucose + 2-hydroxy-2-methylpropanenitrile in the intracellular. RXN-5341.c (EC 3.2.1.21), encoded by GNIT_3217 or GNIT_3284 or MetaCyc_GJU2_3217_MONOMER. KEGG R10040.
- beta-D-glucose + (2R)-2-hydroxy-2-methylbutanenitrile <-> lotaustralin + H2O in the intracellular. RXN-9674.c (EC 3.2.1.21), encoded by GNIT_3217 or GNIT_3284 or MetaCyc_GJU2_3217_MONOMER. KEGG R10039.
- H2O + dhurrin <-> beta-D-glucose + (S)-4-hydroxymandelonitrile in the intracellular. RXN-9588.c (EC 3.2.1.-, 3.2.1.21), encoded by GNIT_3217 or GNIT_3284. KEGG R10035.
- H2O + (R)-amygdalin <-> (R)-prunasin + D-glucopyranose in the intracellular. amygdalin beta-glucosidase (EC 3.2.1.117, 3.2.1.21), encoded by GNIT_3217 or GNIT_3284. KEGG R02985.
- H2O + (R)-prunasin <-> mandelonitrile + D-glucopyranose in the intracellular. (R)-Prunasin beta-D-glucohydrolase (EC 3.2.1.118, 3.2.1.21), encoded by GNIT_3217 or GNIT_3284. KEGG R02558.
- NH4(+) + L-aspartate(1-) <-> L-asparagine zwitterion + H2O in the intracellular. L-Asparagine amidohydrolase (EC 3.5.1.1, 3.5.1.38, 3.5.5.4), encoded by GNIT_2091 or GNIT_2234 or GNIT_2561 or MetaCyc_GJU2_2091_MONOMER. KEGG R00485.
- H(+) + diphosphate(3-) + AMP + L-asparagine zwitterion <-> NH4(+) + ATP + L-aspartate(1-) in the intracellular. L-aspartate:ammonia ligase (AMP-forming) (EC 6.3.1.1, 6.3.5.4), encoded by GNIT_2091 or GNIT_2234 or GNIT_2561 or MetaCyc_GJU2_2234_MONOMER or MetaCyc_GJU2_2561_MONOMER. KEGG R00483.

Subsystem: Cyanoamino acid metabolism